Fatty acid oxidation in an organism or community that the file does not name
Subsystem of iMK_draft06 (jdtibochab/sensitivityAnalysis), a genome-scale metabolic model of an organism or community that the file does not name. It holds 4 reactions and 14 genes.
The model file names no subsystems; reactions are grouped by the subsystem or pathway that their identifiers have in BiGG, VMH, KEGG or MetaCyc, so a group may be only a fragment of its pathway.

reaction | equation | compartment | EC | gene rule | PMID
KAT180_m: Beta-ketoacyl CoA thiolase (18:0) | 3-Oxooctadecanoyl-CoA + CoA -> Acetyl-CoA + Palmitoyl-CoA (n-C16:0CoA) | mitochondria | - | CylT004197-RA or CylT004305-RA or CylT007182-RA or CylT007773-RA or CylT011350-RA or CylT011599-RA or CylT011950-RA or CylT013375-RA or CylT016811-RA | -
ACOADH120_m: Acyl-CoA dehydrogenase (12:0) | Dodecanoyl-CoA (n-C12:0CoA) + FAD -> FADH2 + Trans-Dodec-2-enoyl-CoA | mitochondria | - | CylT000675-RA or CylT004272-RA or CylT004328-RA or CylT007523-RA or CylT010129-RA | -
ACOADH100_m: Acyl-CoA dehydrogenase (10:0) | Decanoyl-CoA (n-C10:0CoA) + FAD -> FADH2 + Trans-Dec-2-enoyl-CoA | mitochondria | - | CylT000675-RA or CylT004272-RA or CylT004328-RA or CylT007523-RA or CylT010129-RA | -
ACOADH60_m: Acyl-CoA dehydrogenase (6:0) | FAD + Hexanoyl-CoA (n-C6:0CoA) -> FADH2 + Trans-Hex-2-enoyl-CoA | mitochondria | - | CylT000675-RA or CylT004272-RA or CylT004328-RA or CylT007523-RA or CylT010129-RA | -

Genes: CylT004197-RA, CylT004305-RA, CylT007182-RA, CylT007773-RA, CylT011350-RA, CylT011599-RA, CylT011950-RA, CylT013375-RA, CylT016811-RA, CylT000675-RA, CylT004272-RA, CylT004328-RA, CylT007523-RA, CylT010129-RA